One subsystem of KBase model GCF_000225465.1, a genome-scale metabolic model of Buchnera aphidicola str. Ua (Uroleucon ambrosiae): 5 reactions and 1 gene.
The model file names no subsystems; reactions are grouped by the subsystem or pathway that their identifiers have in BiGG, VMH, KEGG or MetaCyc, so a group may be only a fragment of its pathway.

- H2O + Inositol 3-phosphate → Phosphate + L-Inositol in the cytosol. 1D-myo-Inositol 3-phosphate phosphohydrolase (EC 3.1.3.25), encoded by BUAMB_RS01330.
- Glucose-1-phosphate + TTP → PPi + dTDPglucose in the cytosol. dTTP:alpha-D-glucose-1-phosphate thymidylyltransferase (EC 2.7.7.24), no gene assigned.
- dTDPglucose → H2O + dTDP-4-oxo-6-deoxy-D-glucose in the cytosol. dTDPglucose 4,6-hydro-lyase (EC 4.2.1.46), no gene assigned.
- dTDP-4-oxo-6-deoxy-D-glucose → dTDP-4-oxo-L-rhamnose in the cytosol. dTDP-4-dehydro-6-deoxy-D-glucose 3,5-epimerase (EC 5.1.3.13), no gene assigned.
- NADPH + H+ + dTDP-4-oxo-L-rhamnose → NADP + dTDP-rhamnose in the cytosol. dTDP-6-deoxy-L-mannose:NADP+ 4-oxidoreductase (EC 1.1.1.133), no gene assigned.

Subsystem: Streptomycin biosynthesis